Tropheryma_whipplei_TW08/27_SEED_model (emmamglass/reconstructor), a genome-scale metabolic model of Tropheryma whipplei TW08/27: subsystems with one or two reactions
The model file names no subsystems; reactions are grouped by the subsystem or pathway that their identifiers have in BiGG, VMH, KEGG or MetaCyc, so a group may be only a fragment of its pathway.

Limonene and pinene degradation
1. trans-2-Methyl-5-isopropylhexa-2,5-dienal dehydrogenase (rxn04271_c0), EC 1.2.1.-
   H2O + NAD + trans-2-Methyl-5-isopropylhexa-2,5-dienal ⇌ NADH + 2 H+ + trans-2-Methyl-5-isopropylhexa-2,5-dienoic acid  (cytosol_0)
   Genes: fig|218496.4.peg.880
2. cis-2-Methyl-5-isopropylhexa-2,5-dienal dehydrogenase (rxn04270_c0), EC 1.2.1.-
   H2O + NAD + cis-2-Methyl-5-isopropylhexa-2,5-dienal ⇌ NADH + 2 H+ + cis-2-Methyl-5-isopropylhexa-2,5-dienoic acid  (cytosol_0)
   Genes: fig|218496.4.peg.880

(aminomethyl)phosphonate degradation
1. diphosphate phosphohydrolase (rxn00001_c0), EC 3.6.1.1
   H2O + PPi → 2 Phosphate + H+  (cytosol_0)
   Genes: fig|218496.4.peg.759 or fig|218496.4.peg.533

Phosphonate and phosphinate metabolism
1. CTP:ethanolamine-phosphate cytidylyltransferase (rxn02961_c0), EC 2.7.7.14
   CTP + Ciliatine ⇌ PPi + H+ + CMPciliatine  (cytosol_0)
   Genes: fig|218496.4.peg.359

Ascorbate and aldarate metabolism
1. galactarate hydro lyase 5 dehydro 4 deoxy D glucarate forming (rxn03887_c0), EC 4.2.1.42
   D-Mucic acid → H2O + 5-Dehydro-4-deoxy-D-glucarate  (cytosol_0)
   Genes: fig|218496.4.peg.37
2. rxn07493 (rxn07493_c0), EC 2.7.7.-, 2.7.7.69
   Phosphate + H+ + GDP-L-galactose ⇌ GDP + L-Galactose 1-phosphate  (cytosol_0)
   Genes: fig|218496.4.peg.976

Carbon fixation pathways in prokaryotes
1. 3S citryl CoA oxaloacetate lyase acetyl CoA forming (rxn00259_c0), EC 4.1.3.34
   (3S)-Citryl-CoA ⇌ Acetyl-CoA + Oxaloacetate + H+  (cytosol_0)
   Genes: fig|218496.4.peg.288

Clavulanic acid biosynthesis
1. rxn03762 (rxn03762_c0), EC 2.5.1.66
   L-Arginine + Glyceraldehyde3-phosphate ⇌ Phosphate + H+ + L-N2-(2-Carboxyethyl)arginine  (cytosol_0)
   Genes: fig|218496.4.peg.314

Ether lipid metabolism
1. rxn07261 (rxn07261_c0), EC 2.7.8.1
   CMP + 2 H+ + Plasmenylethanolamine ⇌ CDPethanolamine + 1-Alkenyl-2-acylglycerol  (cytosol_0)
   Genes: fig|218496.4.peg.617
2. CDPethanolamine 1 alkyl 2 acylglycerol ethanolaminephosphotransferase (rxn07100_c0), EC 2.7.8.1
   CDPethanolamine + 1-Alkyl-2-acylglycerol ⇌ CMP + 2 H+ + 1-Alkyl-2-acylglycerophosphoethanolamine  (cytosol_0)
   Genes: fig|218496.4.peg.617

Indole alkaloid biosynthesis
1. S Adenosyl L methionine 16 methoxy 2 3 dihydro 3 hydroxytabersonine N methyltransferase (rxn02819_c0), EC 2.1.1.99
   S-Adenosyl-L-methionine + 16-Methoxy-2,3-dihydro-3-hydroxytabersonine ⇌ S-Adenosyl-homocysteine + H+ + Deacetoxyvindoline  (cytosol_0)
   Genes: fig|218496.4.peg.581

Taurine and hypotaurine metabolism
1. L-arginine:taurine amidinotransferase (rxn14301_c0), EC 2.1.4.1
   L-Arginine + Taurine ⇌ Ornithine + Taurocyamine  (cytosol_0)
   Genes: fig|218496.4.peg.497

Polycyclic aromatic hydrocarbon degradation
1. rxn03921 (rxn03921_c0), EC 1.2.1.-
   H2O + NAD + 1-Hydroxy-2-naphthaldehyde ⇌ NADH + 2 H+ + 1-Hydroxy-2-naphthoate  (cytosol_0)
   Genes: fig|218496.4.peg.880
2. 2 formylbenzoate NAD plus oxidoreductase (rxn03915_c0), EC 1.2.1.78
   H2O + NAD + o-Formylbenzoic acid ⇌ NADH + 2 H+ + Phthalate  (cytosol_0)
   Genes: fig|218496.4.peg.880

Chloroalkane and chloroalkene degradation
1. trans-3-Chloro-2-propene-1-ol:NAD+ oxidoreductase (rxn14054_c0), EC 1.1.1.1
   NAD + trans-3-Chloro-2-propene-1-ol ⇌ NADH + H+ + 3-Chloroallyl aldehyde  (cytosol_0)
   Genes: fig|218496.4.peg.513
2. cis-3-Chloro-2-propene-1-ol:NAD+ oxidoreductase (rxn14089_c0), EC 1.1.1.1
   NAD + cis-3-Chloro-2-propene-1-ol ⇌ NADH + H+ + cis-3-Chloroallyl aldehyde  (cytosol_0)
   Genes: fig|218496.4.peg.513

Butanoate metabolism
1. Acetoin racemase (rxn02115_c0), EC 5.1.2.4
   ACTN ⇌ (S)-Acetoin  (cytosol_0)
   Genes: fig|218496.4.peg.479

sophoraflavanone G biosynthesis
1. dimethylallyl-diphosphate:leachianone-G 2''-dimethylallyltransferase (rxn14090_c0), EC 2.5.1.71
   DMAPP + Leachianone G ⇌ PPi + H+ + Sophoraflavanone G  (cytosol_0)
   Genes: fig|218496.4.peg.770
2. dimethylallyl-diphosphate:naringenin 8-dimethylallyltransferase (rxn14264_c0), EC 2.5.1.70
   DMAPP + Naringenin ⇌ PPi + H+ + Flavaprenin  (cytosol_0)
   Genes: fig|218496.4.peg.86

Fatty Acid Degradation
1. primary_alcohol:NAD+ oxidoreductase (rxn05871_c0), EC 1.1.1.1, 1.1.1.71
   NAD + 1-Alcohol ⇌ NADH + H+ + RCHO  (cytosol_0)
   Genes: fig|218496.4.peg.513

Valine, leucine and isoleucine biosynthesis
1. 2 3 Dihydroxy 3 methylpentanoate hydro lyase (rxn03437_c0), EC 4.2.1.9
   2,3-Dihydroxy-3-methylvalerate → H2O + 3MOP  (cytosol_0)
   Genes: fig|218496.4.peg.640

heterolactic fermentation
1. rxn11040 (rxn11040_c0), EC 1.1.1.343, 1.1.1.44
   NAD + 6-Phospho-D-gluconate ⇌ NADH + CO2 + D-Ribulose5-phosphate  (cytosol_0)
   Genes: fig|218496.4.peg.332

Tryptophan metabolism
1. rxn03366 (rxn03366_c0), EC 1.2.1.-
   H2O + NADP + 5-(2'-Formylethyl)-4,6-dihydroxypicolinate ⇌ NADPH + 2 H+ + 5-(2'-Carboxyethyl)-4,6-dihydroxypicolinate  (cytosol_0)
   Genes: fig|218496.4.peg.880
2. rxn03365 (rxn03365_c0), EC 1.2.1.-
   H2O + NAD + 5-(2'-Formylethyl)-4,6-dihydroxypicolinate ⇌ NADH + 2 H+ + 5-(2'-Carboxyethyl)-4,6-dihydroxypicolinate  (cytosol_0)
   Genes: fig|218496.4.peg.880

superpathway of phospholipid biosynthesis II (plants)
1. CTP:N-methylethanolamine-phosphate cytidylyltransferase (rxn02421_c0), EC 2.7.7.57
   CTP + N-Methylethanolamine phosphate ⇌ PPi + CDP-N-methylethanolamine  (cytosol_0)
   Genes: fig|218496.4.peg.488

ATP biosynthesis
1. F1 ATPase (rxn10042_c0), EC 3.6.3.14, 7.1.2.2
   ADP [cytosol_0] + Phosphate [cytosol_0] + 4 H+ [extracellular_0] ⇌ H2O [cytosol_0] + ATP [cytosol_0] + 3 H+ [cytosol_0]
   Genes: fig|218496.4.peg.410 and unknown genes and fig|218496.4.peg.407 and fig|218496.4.peg.402 and fig|218496.4.peg.409 and fig|218496.4.peg.408 and fig|218496.4.peg.406

Thiamine metabolism
1. ATP thiamine diphosphotransferase (rxn00440_c0), EC 2.7.6.2
   ATP + Thiamin ⇌ AMP + TPP + H+  (cytosol_0)
   Genes: fig|218496.4.peg.9
2. 1-Deoxy-D-xylulose-5-phosphate pyruvate-lyase (carboxylating) (rxn03909_c0), EC 2.2.1.7
   Pyruvate + H+ + Glyceraldehyde3-phosphate → CO2 + 1-deoxy-D-xylulose5-phosphate  (cytosol_0)
   Genes: fig|218496.4.peg.341

Lipopolysaccharide biosynthesis
1. CTP:3-deoxy-D-manno-octulosonate cytidylyltransferase (rxn02405_c0), EC 2.7.7.38
   CTP + KDO → PPi + H+ + CMP-KDO  (cytosol_0)
   Genes: fig|218496.4.peg.387

aerobic respiration I (cytochrome c)
1. dihydronicotinamide adenine dinucleotide coenzyme Q reductase (rxn08975_c0), EC 1.6.5.2, 1.6.5.3, 1.6.5.9
   NADH + H+ + Ubiquinone-8 → NAD + Ubiquinol-8  (cytosol_0)
   Genes: fig|218496.4.peg.955

Carotenoid biosynthesis
1. violaxanthin-neoxanthin isomerase (epoxide-opening) (rxn04757_c0), EC 5.3.99.9
   Violaxanthin ⇌ Neoxanthin  (cytosol_0)
   Genes: fig|218496.4.peg.823
2. violaxanthin neoxanthin isomerase epoxide opening (rxn04760_c0), EC 5.3.99.9
   9'-cis-Neoxanthin ⇌ 9-cis-Violaxanthin  (cytosol_0)
   Genes: fig|218496.4.peg.823

Cyanoamino acid metabolism
1. (Z)-phenylacetaldehyde-oxime hydro-lyase (rxn07454_c0), EC 4.99.1.7
   (Z)-Phenylacetaldehyde oxime ⇌ H2O + Benzyl cyanide  (cytosol_0)
   Genes: fig|218496.4.peg.327 or fig|218496.4.peg.328

ophiobolin F biosynthesis
1. geranylgeranyl diphosphate isopentenyl diphosphate transtransferase (rxn05287_c0), EC 2.5.1.81
   Isopentenyldiphosphate + Geranylgeranyl diphosphate → PPi + H+ + pendp  (cytosol_0)
   Genes: fig|218496.4.peg.68

Metabolism of xenobiotics by cytochrome P450
1. Trichloroethanol:NAD+ oxidoreductase (rxn04908_c0), EC 1.1.1.1
   NADH + H+ + Chloral hydrate ⇌ H2O + NAD + Trichloroethanol  (cytosol_0)
   Genes: fig|218496.4.peg.513

Retinol metabolism
1. Retinol:NAD+ oxidoreductase (rxn01530_c0), EC 1.1.1.1, 1.1.1.105
   NAD + Retinol ⇌ NADH + H+ + Retinal  (cytosol_0)
   Genes: fig|218496.4.peg.513

Carbon fixation in photosynthetic organisms
1. D Fructose 6 phosphate D glyceraldehyde 3 phosphate glycolaldehyde transferase (rxn00785_c0), EC 2.2.1.1
   D-fructose-6-phosphate + Glyceraldehyde3-phosphate ⇌ D-Xylulose5-phosphate + D-Erythrose4-phosphate  (cytosol_0)
   Genes: fig|218496.4.peg.498

Zeatin biosynthesis
1. 2-Isopentenyl-diphosphate:ATP delta2-isopentenyltransferase (rxn07841_c0), EC 2.5.1.-, 2.5.1.112
   ATP + DMAPP ⇌ PPi + H+ + Isopentenyl-ATP  (cytosol_0)
   Genes: fig|218496.4.peg.233
2. 2-Isopentenyl-diphosphate:ADP delta2-isopentenyltransferase (rxn07842_c0), EC 2.5.1.-, 2.5.1.112
   ADP + DMAPP ⇌ PPi + H+ + Isopentenyl-ADP  (cytosol_0)
   Genes: fig|218496.4.peg.233

L-lysine biosynthesis V
1. rxn04658 (rxn04658_c0), EC 1.2.1.-
   NADPH + H+ + N2-Acetyl-L-aminoadipyl-delta-phosphate → NADP + Phosphate + N2-Acetyl-L-aminoadipate semialdehyde  (cytosol_0)
   Genes: fig|218496.4.peg.880

Sesquiterpenoid and triterpenoid biosynthesis
1. 2E 6E farnesyl diphosphate lyase 3E 6E alpha farnesene forming (rxn14294_c0), EC 4.2.3.46
   Farnesyldiphosphate ⇌ PPi + H+ + alpha-Farnesene  (cytosol_0)
   Genes: fig|218496.4.peg.464

Glycerolipid metabolism
1. Glycerol:NAD+ oxidoreductase (rxn00763_c0), EC 1.1.1.-, 1.1.1.1, 1.1.1.21
   NAD + Glycerol ⇌ NADH + H+ + D-Glyceraldehyde  (cytosol_0)
   Genes: fig|218496.4.peg.513

Atrazine degradation
1. biuret amidohydrolase (rxn03849_c0), EC 3.5.1.84
   H2O + Biuret ⇌ NH3 + Allophanate  (cytosol_0)
   Genes: fig|218496.4.peg.530

Drug metabolism - other enzymes
1. 5 fluorouridine monophosphate diphosphate phospho alpha D ribosyl transferase (rxn11759_c0), EC 2.4.2.10
   PRPP + 5-FU ⇌ PPi + 5-Fluorouridine monophosphate  (cytosol_0)
   Genes: fig|218496.4.peg.897
2. 5'-deoxy-5-fluorocytidine aminohydrolase (rxn11749_c0), EC 3.5.4.5
   H2O + H+ + 5'-Deoxy-5-fluorocytidine ⇌ NH3 + Doxifluridine  (cytosol_0)
   Genes: fig|218496.4.peg.800

Galactose metabolism
1. 2 dehydro 3 deoxy D galactonate 6 phosphate D glyceraldehyde 3 phosphate lyase pyruvate forming (rxn00783_c0), EC 4.1.2.21, 4.1.2.55
   2-Dehydro-3-deoxy-D-galactonate 6-phosphate ⇌ Pyruvate + Glyceraldehyde3-phosphate  (cytosol_0)
   Genes: fig|218496.4.peg.233

beta-Alanine metabolism
1. Pantoate beta alanine ligase AMP forming (rxn01791_c0), EC 6.3.2.1
   ATP + beta-Alanine + Pantoate → PPi + AMP + 2 H+ + PAN  (cytosol_0)
   Genes: fig|218496.4.peg.77

Tyrosine metabolism
1. 3,4-Dihydroxyphenylethyleneglycol:NAD+ oxidoreductase (rxn03333_c0), EC 1.1.1.1
   NAD + 3,4-Dihydroxyphenylethyleneglycol ⇌ NADH + H+ + 3,4-Dihydroxymandelaldehyde  (cytosol_0)
   Genes: fig|218496.4.peg.513

pentose phosphate pathway (oxidative branch) I
1. D glucose 6 phosphate NADP plus 1 oxidoreductase (rxn00604_c0), EC 1.1.1.363, 1.1.1.49
   NADP + D-glucose-6-phosphate ⇌ NADPH + H+ + 6-phospho-D-glucono-1-5-lactone  (cytosol_0)
   Genes: fig|218496.4.peg.495

enterobacterial common antigen biosynthesis
1. UDP N acetyl D glucosamine undecaprenyl phosphate N acetyl D glucosamine phosphotransferase (rxn08040_c0), EC 2.7.8.33
   Undecaprenylphosphate + UDP-N-acetylglucosamine → Undecaprenyl diphospho N-acetyl-glucosamine + UMP  (cytosol_0)
   Genes: unknown gene

trehalose biosynthesis I
1. UDPglucose:D-glucose-6-phosphate 1-alpha-D-glucosyltransferase (rxn00605_c0), EC 2.4.1.15
   Trehalose 6-phosphate + UDP → D-glucose-6-phosphate + UDP-glucose  (cytosol_0)
   Genes: unknown gene

poly(ribitol phosphate) wall teichoic acid biosynthesis I (B. subtilis)
1. UDP N acetyl D mannosamine N acetyl beta D glucosaminyldiphosphoundecaprenol beta 1 4 N acetylmannosaminyltransferase (rxn03852_c0), EC 2.4.1.187
   UDP-N-acetyl-D-mannosamine + Undecaprenyl diphospho N-acetyl-glucosamine → N-Acetyl-beta-D-mannosaminyl-1,4-N-acetyl-D- glucosaminyldiphosphoundecaprenol + UDP  (cytosol_0)
   Genes: unknown gene

D-Glutamine and D-glutamate metabolism
1. UDP-N-acetylmuramate:L-alanine ligase (ADP-forming) (rxn02286_c0), EC 6.3.2.8
   ATP + UDP-MurNAc + L-Alanine → ADP + UDP-N-acetylmuramoyl-L-alanine + Phosphate + H+  (cytosol_0)
   Genes: unknown gene
2. UDP-N-acetylmuramoyl-L-alanine:D-glutamate ligase(ADP-forming) (rxn02008_c0), EC 6.3.2.9
   ATP + UDP-N-acetylmuramoyl-L-alanine + D-Glutamate → Phosphate + ADP + H+ + UDP-N-acetylmuramoyl-L-alanyl-D-glutamate  (cytosol_0)
   Genes: unknown gene

Citrate cycle (TCA cycle)
1. acetyl CoA oxaloacetate C acetyltransferase pro S carboxymethyl forming ADP phosphorylating (rxn00257_c0), EC 2.3.3.8
   CoA + ATP + Citrate → Acetyl-CoA + ADP + Oxaloacetate + Phosphate  (cytosol_0)
   Genes: unknown gene

Methane metabolism
1. ATP:D-fructose-6-phosphate 1-phosphotransferase (rxn00545_c0), EC 2.7.1.11
   D-fructose-6-phosphate + ATP → H+ + D-fructose-1,6-bisphosphate + ADP  (cytosol_0)
   Genes: unknown gene
2. D fructose 1 6 bisphosphate D glyceraldehyde 3 phosphate lyase glycerone phosphate forming (rxn00786_c0), EC 4.1.2.13
   D-fructose-1,6-bisphosphate → Glycerone-phosphate + Glyceraldehyde3-phosphate  (cytosol_0)
   Genes: unknown gene